One subsystem of Microbacterium sp. Leaf179 (dtriadis/ModelSEEDpy), a genome-scale metabolic model of Microbacterium sp. Leaf179: 17 reactions and 13 genes.
The model file names no subsystems; reactions are grouped by the subsystem or pathway that their identifiers have in BiGG, VMH, KEGG or MetaCyc, so a group may be only a fragment of its pathway.

1. NAD+ phosphohydrolase, EC 3.6.1.22, 3.6.1.9
   H2O + NAD → AMP + 2 H+ + Nicotinamide ribonucleotide  (cytosol)
   Genes: ASF96_RS12015

2. Nicotinamide ribonucleotide phosphohydrolase, EC 3.1.3.5
   H2O + Nicotinamide ribonucleotide → Phosphate + N-Ribosylnicotinamide  (cytosol)
   Genes: ASF96_RS09810

3. N-Ribosylnicotinamide:orthophosphate ribosyltransferase, EC 2.4.2.1
   Phosphate + N-Ribosylnicotinamide ⇌ H+ + Nicotinamide + Ribose 1-phosphate  (cytosol)
   Genes: ASF96_RS05100

4. Nicotinamide amidohydrolase, EC 3.5.1.19, 3.5.1.4
   H2O + Nicotinamide → NH3 + Niacin  (cytosol)
   Genes: ASF96_RS09030

5. nicotinic acid mononucleotide pyrophosphorylase, EC 2.4.2.11, 6.3.4.21
   H2O + ATP + PRPP + Niacin → ADP + Phosphate + PPi + H+ + Nicotinate ribonucleotide  (cytosol)
   Genes: ASF96_RS12175

6. Nicotinate D-ribonucleotide phosphohydrolase, EC 3.1.3.5
   H2O + Nicotinate ribonucleotide → Phosphate + Nicotinate D-ribonucleoside  (cytosol)
   Genes: ASF96_RS09810 or ASF96_RS04030

7. Nicotinate D-ribonucleoside:orthophosphate ribosyltransferase, EC 2.4.2.1
   Phosphate + Nicotinate D-ribonucleoside ⇌ H+ + Niacin + Ribose 1-phosphate  (cytosol)
   Genes: ASF96_RS05100

8. Nicotinate D-ribonucleotide:diphosphate phosphoribosyltransferase, EC 2.4.2.11
   PPi + Nicotinate ribonucleotide ⇌ PRPP + Niacin  (cytosol)
   Genes: ASF96_RS12175

9. Nicotinate-nucleotide:pyrophosphate phosphoribosyltransferase (carboxylating), EC 2.4.2.19
   H+ + PRPP + Quinolinate → CO2 + PPi + Nicotinate ribonucleotide  (cytosol)
   Genes: ASF96_RS11790

10. Nicotinamide-D-ribonucleotide amidohydrolase, EC 3.5.1.42
   H2O + Nicotinamide ribonucleotide ⇌ NH3 + Nicotinate ribonucleotide  (cytosol)
   Genes: ASF96_RS06415

11. ATP:nicotinamide-nucleotide adenylyltransferase, EC 2.7.7.1, 2.7.7.18
   ATP + Nicotinate ribonucleotide ⇌ PPi + Deamido-NAD  (cytosol)
   Genes: ASF96_RS13200

12. Deamido-NAD+:L-glutamine amido-ligase (AMP-forming), EC 6.3.5.1
   H2O + ATP + L-Glutamine + Deamido-NAD → NAD + PPi + AMP + L-Glutamate + 2 H+  (cytosol)
   Genes: ASF96_RS10745

13. deamido-NAD+:ammonia ligase (AMP-forming), EC 6.3.1.5, 6.3.5.1
   ATP + NH3 + Deamido-NAD → NAD + PPi + AMP + 2 H+  (cytosol)
   Genes: ASF96_RS10745

14. ATP:nicotinamide-nucleotide adenylyltransferase, EC 2.7.7.1, 2.7.7.18
   ATP + Nicotinamide ribonucleotide → NAD + PPi  (cytosol)
   Genes: ASF96_RS13200

15. ATP:NAD+ 2'-phosphotransferase, EC 2.7.1.23
   ATP + NAD ⇌ NADP + ADP + H+  (cytosol)
   Genes: ASF96_RS11480

16. L-aspartate:oxygen oxidoreductase, EC 1.4.3.16
   O2 + L-Aspartate → H2O2 + H+ + Iminoaspartate  (cytosol)
   Genes: ASF96_RS11795

17. glycerone phosphate:iminosuccinate alkyltransferase (cyclizing), EC 2.5.1.72
   Glycerone-phosphate + Iminoaspartate → 2 H2O + Phosphate + Quinolinate  (cytosol)
   Genes: ASF96_RS11800

Genes: ASF96_RS11800, ASF96_RS09810, ASF96_RS04030, ASF96_RS10745, ASF96_RS06415, ASF96_RS11790, ASF96_RS09030, ASF96_RS13200, ASF96_RS05100, ASF96_RS12175, ASF96_RS12015, ASF96_RS11480, ASF96_RS11795

Subsystem: Nicotinate and nicotinamide metabolism